Organism: Saccharomyces cerevisiae S288C
Source: YMDB

## Proteins
Probable 1-acyl-sn-glycerol-3-phosphate acyltransferase (SLC1, YDL052C, P33333); Glycerol-3-phosphate O-acyltransferase 1 (GPT1, YBL011W, P32784); Glycerol-3-phosphate O-acyltransferase 2 (GPT2, YKR067W, P36148); Lysophospholipid acyltransferase (ALE1, YOR175C, Q08548); CDP-diacylglycerol--glycerol-3-phosphate 3-phosphatidyltransferase (PGS1, YCL004W, P25578); Phosphatidate cytidylyltransferase (CDS1, YBR029C, P38221); Cardiolipin synthase (CRD1, YDL142C, Q07560); Lipase 5 (TGL5, YOR081C, Q12043); Lipase 4 (TGL4, YKR089C, P36165); Phosphatidylglycerophosphatase GEP4, mitochondrial (GEP4, YHR100C, P38812); Taz1p (N1NWI7); Cld1p (N1P9W4); Mitochondrial distribution and morphology protein 35 (MDM35, YKL053C-A, O60200); Mitochondrial distribution and morphology protein 10 (MDM10, YAL010C, P18409); Maintenance of mitochondrial morphology protein 1 (MMM1, YLL006W, P41800); Mitochondrial distribution and morphology protein 34 (MDM34, YGL219C, P53083); Phosphatidate cytidylyltransferase, mitochondrial (TAM41, YGR046W, P53230); Protein UPS1, mitochondrial (UPS1, YLR193C, Q05776); Lysophosphatidic acid:oleoyl-CoA acyltransferase 1 (LOA1, YPR139C, Q06508); Mitochondrial distribution and morphology protein 12 (MDM12, YOL009C, Q92328)

## Metabolites
Coenzyme A; Glycerol 3-phosphate; Pyrophosphate; LPA(16:0/0:0); Cytidine triphosphate; Palmityl-CoA; Dihydroxyacetone phosphate; Cytidine monophosphate; NADPH; NADP; hexadec-2-enoyl-CoA; palmitoyl-CoA; hydron; water; phosphate; PA(16:0/16:1(9Z)); CL(10:0/18:1(9Z)/18:1(11Z)/20:1(11Z)); 1-MLCL(0:0/16:0/16:0/16:0); 2-MLCL(16:0/16:0/16:0/0:0); CDP-DG(10:0/18:1(9Z)); CDP-DG(18:1(11Z)/20:1(11Z)); PA(10:0/18:1(9Z)); PGP(16:0/16:0); PG(16:0/16:0); Glycerone phosphate

## Reactions of these enzymes among the pathway's metabolites
1. PA(10:0/18:1(9Z)) + Hydrogen Ion + Cytidine triphosphate => Pyrophosphate + CDP-DG(10:0/18:1(9Z)); enzyme: Phosphatidate cytidylyltransferase (CDS1), Phosphatidate cytidylyltransferase, mitochondrial (TAM41)
2. CDP-DG(10:0/18:1(9Z)) + Glycerol 3-phosphate => PGP(16:0/16:0) + Hydrogen Ion + Cytidine monophosphate; enzyme: CDP-diacylglycerol--glycerol-3-phosphate 3-phosphatidyltransferase (PGS1)
3. PGP(16:0/16:0) + water => phosphate + PG(16:0/16:0); enzyme: Phosphatidylglycerophosphatase GEP4, mitochondrial (GEP4)
4. PG(16:0/16:0) + CDP-DG(18:1(11Z)/20:1(11Z)) => Cytidine monophosphate + Hydrogen Ion + CL(10:0/18:1(9Z)/18:1(11Z)/20:1(11Z)); enzyme: Cardiolipin synthase (CRD1)
5. CL(10:0/18:1(9Z)/18:1(11Z)/20:1(11Z)) => 1-MLCL(0:0/16:0/16:0/16:0); enzyme: Cld1p (N1P9W4)
6. 2-MLCL(16:0/16:0/16:0/0:0) => CL(10:0/18:1(9Z)/18:1(11Z)/20:1(11Z)); enzyme: Taz1p (N1NWI7)

Pathway: Cardiolipin Biosynthesis CL(10:0/18:1(9Z)/18:1(11Z)/20:1(11Z)) (PW005753)